One subsystem of SRR9220747.asm1 (Gibbons-Lab/2021_microbiome_course_data), a genome-scale metabolic model of an organism or community that the file does not name: 12 reactions and 2 genes.
The model file names no subsystems; reactions are grouped by the subsystem or pathway that their identifiers have in BiGG, VMH, KEGG or MetaCyc, so a group may be only a fragment of its pathway.

- Choline sulfate + H2O -> Choline + H+ + Sulfate in the cytosol. CHOLINE-SULFATASE-RXN (EC 3.1.6.6), no gene assigned.
- Creatine cytosol + H2O -> Sarcosine + Urea in the cytosol. Creatinase, no gene assigned.
- N,N-Dimethylglycine + H2O + Nicotinamide adenine dinucleotide <-> Formaldehyde + H+ + Nicotinamide adenine dinucleotide - reduced + Sarcosine in the cytosol. Dimethylglycine dehydrogenase, no gene assigned.
- O2 + Sarcosine + 5,6,7,8-Tetrahydrofolate -> Glycine + Hydrogen peroxide + 5,10-Methylenetetrahydrofolate in the cytosol. Sarcosine oxidase  tetrahydrofolate dependent, no gene assigned.
- L-Carnitine + Nicotinamide adenine dinucleotide -> 3 dehydrocarnitine + H+ + Nicotinamide adenine dinucleotide - reduced in the cytosol. Carnitine 3 dehydrogenase, no gene assigned.
- 3 dehydrocarnitine + Succinyl-CoA -> 3 dehydrocarnitine coenzyme A + Succinate in the cytosol. 3 oxoacid CoA transferase  Succinyl CoA dehydrocarnitine, no gene assigned.
- Coenzyme A + 3 dehydrocarnitine coenzyme A <-> Acetyl-CoA + Glycine betaine coenzyme A in the cytosol. Glycine betaine CoA C acetyltransferase, no gene assigned.
- Glycine betaine coenzyme A + H2O -> Coenzyme A + Glycine betaine + H+ in the cytosol. Glycine betaine CoA thioesterase, no gene assigned.
- Glycine betaine + H2O + O2 -> N,N-Dimethylglycine + Formaldehyde + Hydrogen peroxide in the cytosol. Glycine betaine demethylase, encoded by k141_3_18.
- Creatinine + H2O + H+ -> N Methylhydantoin + Ammonium in the cytosol. Creatinine iminohydrolase, encoded by k141_33_115.
- ATP + 2 H2O + N Methylhydantoin -> N Carbamoylsarcosine + ADP + 2 H+ + Phosphate in the cytosol. N methylhydantoinase  ATP hydrolysing, no gene assigned.
- N Carbamoylsarcosine + H2O + 2 H+ -> CO2 + Ammonium + Sarcosine in the cytosol. N carbamoylsarcosine amidohydrolase, no gene assigned.

Subsystem: Alternate Carbon and Nitrogen source, Amines and Polyamines Metabolism